Reactions with no subsystem in Escherichia coli str. K-12 substr. MG1655 (part 3 of 9)
Subsystem of eciML1515-bayesian (HanhanXioyoge/ECOMAP), a genome-scale metabolic model of Escherichia coli str. K-12 substr. MG1655. It holds 2414 reactions and 492 genes.

302. 3-hydroxyacyl-CoA dehydrogenase (3-oxooctanoyl-CoA) (HACD3_EXP_1), EC 1.1.1.35, 1.1.1.211
   3-Oxooctanoyl-CoA + H+ + Nicotinamide adenine dinucleotide - reduced + 0.24566 prot_P21177 → (S)-3-Hydroxyoctanoyl-CoA + Nicotinamide adenine dinucleotide  (cytosol)
   Genes: fadB [b3846]

303. 3-hydroxyacyl-CoA dehydratase (3-hydroxyoctanoyl-CoA) (ECOAH3_EXP_1), EC 4.2.1.17, 4.2.1.74
   (S)-3-Hydroxyoctanoyl-CoA + 0.00314328 prot_P77399 → H2O + Trans-Oct-2-enoyl-CoA  (cytosol)
   Genes: fadJ [b2341]

304. 3-hydroxyacyl-CoA dehydratase (3-hydroxyoctanoyl-CoA) (reversible) (ECOAH3_REV_EXP_1), EC 4.2.1.17, 4.2.1.74
   H2O + Trans-Oct-2-enoyl-CoA + 0.00314328 prot_P77399 → (S)-3-Hydroxyoctanoyl-CoA  (cytosol)
   Genes: fadJ [b2341]

305. 3-hydroxyacyl-CoA dehydratase (3-hydroxyoctanoyl-CoA) (ECOAH3_EXP_2), EC 4.2.1.17, 4.2.1.74
   (S)-3-Hydroxyoctanoyl-CoA + 0.00324614 prot_P21177 → H2O + Trans-Oct-2-enoyl-CoA  (cytosol)
   Genes: fadB [b3846]

306. 3-hydroxyacyl-CoA dehydratase (3-hydroxyoctanoyl-CoA) (reversible) (ECOAH3_REV_EXP_2), EC 4.2.1.17, 4.2.1.74
   H2O + Trans-Oct-2-enoyl-CoA + 0.00324614 prot_P21177 → (S)-3-Hydroxyoctanoyl-CoA  (cytosol)
   Genes: fadB [b3846]

307. 3-hydroxyacyl-CoA dehydrogenase (3-oxooctanoyl-CoA) (reversible) (HACD3_REV_EXP_1), EC 1.1.1.35, 1.1.1.211
   (S)-3-Hydroxyoctanoyl-CoA + Nicotinamide adenine dinucleotide + 0.24566 prot_P21177 → 3-Oxooctanoyl-CoA + H+ + Nicotinamide adenine dinucleotide - reduced  (cytosol)
   Genes: fadB [b3846]

308. 3-hydroxyacyl-CoA dehydrogenase (3-oxooctanoyl-CoA) (HACD3_EXP_2), EC 1.1.1.35, 1.1.1.211
   3-Oxooctanoyl-CoA + H+ + Nicotinamide adenine dinucleotide - reduced + 0.237877 prot_P77399 → (S)-3-Hydroxyoctanoyl-CoA + Nicotinamide adenine dinucleotide  (cytosol)
   Genes: fadJ [b2341]

309. 3-hydroxyacyl-CoA dehydrogenase (3-oxooctanoyl-CoA) (reversible) (HACD3_REV_EXP_2), EC 1.1.1.35, 1.1.1.211
   (S)-3-Hydroxyoctanoyl-CoA + Nicotinamide adenine dinucleotide + 0.237877 prot_P77399 → 3-Oxooctanoyl-CoA + H+ + Nicotinamide adenine dinucleotide - reduced  (cytosol)
   Genes: fadJ [b2341]

310. 3-hydroxyacyl-CoA dehydrogenase (3-oxohexanoyl-CoA) (HACD2_EXP_1), EC 1.1.1.35, 1.1.1.211
   3-Oxohexanoyl-CoA + H+ + Nicotinamide adenine dinucleotide - reduced + 0.24566 prot_P21177 → (S)-3-Hydroxyhexanoyl-CoA + Nicotinamide adenine dinucleotide  (cytosol)
   Genes: fadB [b3846]

311. 3-hydroxyacyl-CoA dehydratase (3-hydroxyhexanoyl-CoA) (ECOAH2_EXP_1), EC 4.2.1.17, 4.2.1.74
   (S)-3-Hydroxyhexanoyl-CoA + 0.00314328 prot_P77399 → H2O + Trans-Hex-2-enoyl-CoA  (cytosol)
   Genes: fadJ [b2341]

312. 3-hydroxyacyl-CoA dehydratase (3-hydroxyhexanoyl-CoA) (reversible) (ECOAH2_REV_EXP_1), EC 4.2.1.17, 4.2.1.74
   H2O + Trans-Hex-2-enoyl-CoA + 0.00314328 prot_P77399 → (S)-3-Hydroxyhexanoyl-CoA  (cytosol)
   Genes: fadJ [b2341]

313. 3-hydroxyacyl-CoA dehydratase (3-hydroxyhexanoyl-CoA) (ECOAH2_EXP_2), EC 4.2.1.17, 4.2.1.74
   (S)-3-Hydroxyhexanoyl-CoA + 0.00324614 prot_P21177 → H2O + Trans-Hex-2-enoyl-CoA  (cytosol)
   Genes: fadB [b3846]

314. 3-hydroxyacyl-CoA dehydratase (3-hydroxyhexanoyl-CoA) (reversible) (ECOAH2_REV_EXP_2), EC 4.2.1.17, 4.2.1.74
   H2O + Trans-Hex-2-enoyl-CoA + 0.00324614 prot_P21177 → (S)-3-Hydroxyhexanoyl-CoA  (cytosol)
   Genes: fadB [b3846]

315. 3-hydroxyacyl-CoA dehydrogenase (3-oxohexanoyl-CoA) (reversible) (HACD2_REV_EXP_1), EC 1.1.1.35, 1.1.1.211
   (S)-3-Hydroxyhexanoyl-CoA + Nicotinamide adenine dinucleotide + 0.24566 prot_P21177 → 3-Oxohexanoyl-CoA + H+ + Nicotinamide adenine dinucleotide - reduced  (cytosol)
   Genes: fadB [b3846]

316. 3-hydroxyacyl-CoA dehydrogenase (3-oxohexanoyl-CoA) (HACD2_EXP_2), EC 1.1.1.35, 1.1.1.211
   3-Oxohexanoyl-CoA + H+ + Nicotinamide adenine dinucleotide - reduced + 0.237877 prot_P77399 → (S)-3-Hydroxyhexanoyl-CoA + Nicotinamide adenine dinucleotide  (cytosol)
   Genes: fadJ [b2341]

317. 3-hydroxyacyl-CoA dehydrogenase (3-oxohexanoyl-CoA) (reversible) (HACD2_REV_EXP_2), EC 1.1.1.35, 1.1.1.211
   (S)-3-Hydroxyhexanoyl-CoA + Nicotinamide adenine dinucleotide + 0.237877 prot_P77399 → 3-Oxohexanoyl-CoA + H+ + Nicotinamide adenine dinucleotide - reduced  (cytosol)
   Genes: fadJ [b2341]

318. D-xylonate dehydratase (reversible) (DXYLTD_REV_EXP_1)
   2-dehydro-3-deoxy-D-arabinonate + H2O + 3.09265 prot_P77596 → D-Xylonate  (cytosol)
   Genes: yagF [b0269]

319. D-xylonate dehydratase (DXYLTD_EXP_1)
   D-Xylonate + 3.09265 prot_P77596 → 2-dehydro-3-deoxy-D-arabinonate + H2O  (cytosol)
   Genes: yagF [b0269]

320. D-xylonate dehydratase (reversible) (DXYLTD_REV_EXP_2)
   2-dehydro-3-deoxy-D-arabinonate + H2O + 3.12019 prot_P39358 → D-Xylonate  (cytosol)
   Genes: yjhG [b4297]

321. D-xylonate dehydratase (DXYLTD_EXP_2)
   D-Xylonate + 3.12019 prot_P39358 → 2-dehydro-3-deoxy-D-arabinonate + H2O  (cytosol)
   Genes: yjhG [b4297]

322. Succinate-semialdehyde dehydrogenase (NADP) (SSALy_EXP_1), EC 1.2.1.79, 1.2.1.16
   H2O + Nicotinamide adenine dinucleotide phosphate + Succinic semialdehyde + 0.200153 prot_P76149 → 2 H+ + Nicotinamide adenine dinucleotide phosphate - reduced + Succinate  (cytosol)
   Genes: sad [b1525]

323. Succinate-semialdehyde dehydrogenase (NADP) (SSALy_EXP_2), EC 1.2.1.79, 1.2.1.16
   H2O + Nicotinamide adenine dinucleotide phosphate + Succinic semialdehyde + 0.208213 prot_P25526 → 2 H+ + Nicotinamide adenine dinucleotide phosphate - reduced + Succinate  (cytosol)
   Genes: gabD [b2661]

324. Alanine racemase (ALAR_EXP_1), EC 5.1.1.1
   L-Alanine + 0.152147 prot_P29012 → D-Alanine  (cytosol)
   Genes: dadX [b1190]

325. D-alanine-D-alanine ligase (reversible) (ALAALAr_EXP_1), EC 6.3.2.4
   2 D-Alanine + ATP + 0.350036 prot_P0A6J8 → ADP + D-Alanyl-D-alanine + H+ + Phosphate  (cytosol)
   Genes: ddlA [b0381]

326. D-alanine-D-alanine ligase (reversible) (reversible) (ALAALAr_REV_EXP_1), EC 6.3.2.4
   ADP + D-Alanyl-D-alanine + H+ + Phosphate + 0.350036 prot_P0A6J8 → 2 D-Alanine + ATP  (cytosol)
   Genes: ddlA [b0381]

327. D-alanine-D-alanine ligase (reversible) (ALAALAr_EXP_2), EC 6.3.2.4
   2 D-Alanine + ATP + 0.546801 prot_P07862 → ADP + D-Alanyl-D-alanine + H+ + Phosphate  (cytosol)
   Genes: ddlB [b0092]

328. D-alanine-D-alanine ligase (reversible) (reversible) (ALAALAr_REV_EXP_2), EC 6.3.2.4
   ADP + D-Alanyl-D-alanine + H+ + Phosphate + 0.292379 prot_P07862 → 2 D-Alanine + ATP  (cytosol)
   Genes: ddlB [b0092]

329. Alanine racemase (reversible) (ALAR_REV_EXP_1), EC 5.1.1.1
   D-Alanine + 1.4166 prot_P29012 → L-Alanine  (cytosol)
   Genes: dadX [b1190]

330. Alanine racemase (ALAR_EXP_2), EC 5.1.1.1
   L-Alanine + 0.201479 prot_P0A6B4 → D-Alanine  (cytosol)
   Genes: alr [b4053]

331. Alanine racemase (reversible) (ALAR_REV_EXP_2), EC 5.1.1.1
   D-Alanine + 1.88066 prot_P0A6B4 → L-Alanine  (cytosol)
   Genes: alr [b4053]

332. Alanine transaminase (ALATA_L2_EXP_1)
   L-Alanine + Pyridoxal 5'-phosphate + 1.12389 prot_P75823 → Pyridoxamine 5'-phosphate + Pyruvate  (cytosol)
   Genes: ltaE [b0870]

333. Alanine transaminase (ALATA_L2_EXP_2)
   L-Alanine + Pyridoxal 5'-phosphate + 0.0196688 prot_P0A825 → Pyridoxamine 5'-phosphate + Pyruvate  (cytosol)
   Genes: glyA [b2551]

334. D-alanine transaminase (ALATA_D2_EXP_1)
   D-Alanine + Pyridoxal 5'-phosphate + 0.0196688 prot_P0A825 → Pyridoxamine 5'-phosphate + Pyruvate  (cytosol)
   Genes: glyA [b2551]

335. D-alanine transaminase (ALATA_D2_EXP_2)
   D-Alanine + Pyridoxal 5'-phosphate + 1.12389 prot_P75823 → Pyridoxamine 5'-phosphate + Pyruvate  (cytosol)
   Genes: ltaE [b0870]

336. Homoserine dehydrogenase (NADPH) (HSDy_EXP_2), EC 1.1.1.3
   L-Homoserine + Nicotinamide adenine dinucleotide phosphate + 0.436606 prot_P00561 → L-Aspartate 4-semialdehyde + H+ + Nicotinamide adenine dinucleotide phosphate - reduced  (cytosol)
   Genes: thrA [b0002]

337. Homoserine dehydrogenase (NADPH) (reversible) (HSDy_REV_EXP_1), EC 1.1.1.3
   L-Aspartate 4-semialdehyde + H+ + Nicotinamide adenine dinucleotide phosphate - reduced + 0.435469 prot_P00562 → L-Homoserine + Nicotinamide adenine dinucleotide phosphate  (cytosol)
   Genes: metL [b3940]

338. Homoserine dehydrogenase (NADPH) (HSDy_EXP_1), EC 1.1.1.3
   L-Homoserine + Nicotinamide adenine dinucleotide phosphate + 0.435469 prot_P00562 → L-Aspartate 4-semialdehyde + H+ + Nicotinamide adenine dinucleotide phosphate - reduced  (cytosol)
   Genes: metL [b3940]

339. Homoserine dehydrogenase (NADPH) (reversible) (HSDy_REV_EXP_2), EC 1.1.1.3
   L-Aspartate 4-semialdehyde + H+ + Nicotinamide adenine dinucleotide phosphate - reduced + 0.436606 prot_P00561 → L-Homoserine + Nicotinamide adenine dinucleotide phosphate  (cytosol)
   Genes: thrA [b0002]

340. usage_prot_P00547
   prot_pool → prot_P00547  (cytosol)

341. usage_prot_P00934
   prot_pool → prot_P00934  (cytosol)

342. usage_prot_P30143
   prot_pool → prot_P30143  (cytosol)

343. usage_prot_P0A870
   prot_pool → prot_P0A870  (cytosol)

344. Transaldolase (TALA_EXP_1), EC 2.2.1.2
   Glyceraldehyde 3-phosphate + Sedoheptulose 7-phosphate + 0.752543 prot_P0A870 → D-Erythrose 4-phosphate + D-Fructose 6-phosphate  (cytosol)
   Genes: talB [b0008]

345. 3-deoxy-D-arabino-heptulosonate 7-phosphate synthetase (DDPA_EXP_1), EC 2.5.1.54
   D-Erythrose 4-phosphate + H2O + Phosphoenolpyruvate + 0.0883515 prot_P00888 → 2-Dehydro-3-deoxy-D-arabino-heptonate 7-phosphate + Phosphate  (cytosol)
   Genes: aroF [b2601]

346. 3-deoxy-D-arabino-heptulosonate 7-phosphate synthetase (DDPA_EXP_2), EC 2.5.1.54
   D-Erythrose 4-phosphate + H2O + Phosphoenolpyruvate + 0.0865437 prot_P0AB91 → 2-Dehydro-3-deoxy-D-arabino-heptonate 7-phosphate + Phosphate  (cytosol)
   Genes: aroG [b0754]

347. 3-deoxy-D-arabino-heptulosonate 7-phosphate synthetase (DDPA_EXP_3), EC 2.5.1.54
   D-Erythrose 4-phosphate + H2O + Phosphoenolpyruvate + 0.0881944 prot_P00887 → 2-Dehydro-3-deoxy-D-arabino-heptonate 7-phosphate + Phosphate  (cytosol)
   Genes: aroH [b1704]

348. Erythrose 4-phosphate dehydrogenase (E4PD_EXP_1), EC 1.2.1.72
   D-Erythrose 4-phosphate + H2O + Nicotinamide adenine dinucleotide + 0.518042 prot_P0A9B6 → 4-Phospho-D-erythronate + 2 H+ + Nicotinamide adenine dinucleotide - reduced  (cytosol)
   Genes: epd [b2927]

349. Erythrose 4-phosphate dehydrogenase (reversible) (E4PD_REV_EXP_1), EC 1.2.1.72
   4-Phospho-D-erythronate + 2 H+ + Nicotinamide adenine dinucleotide - reduced + 140.011 prot_P0A9B6 → D-Erythrose 4-phosphate + H2O + Nicotinamide adenine dinucleotide  (cytosol)
   Genes: epd [b2927]

350. Erythrose 4-phosphate dehydrogenase (E4PD_EXP_2), EC 1.2.1.72
   D-Erythrose 4-phosphate + H2O + Nicotinamide adenine dinucleotide + 0.04935 prot_P0A9B2 → 4-Phospho-D-erythronate + 2 H+ + Nicotinamide adenine dinucleotide - reduced  (cytosol)
   Genes: gapA [b1779]

351. Erythrose 4-phosphate dehydrogenase (reversible) (E4PD_REV_EXP_2), EC 1.2.1.72
   4-Phospho-D-erythronate + 2 H+ + Nicotinamide adenine dinucleotide - reduced + 0.04935 prot_P0A9B2 → D-Erythrose 4-phosphate + H2O + Nicotinamide adenine dinucleotide  (cytosol)
   Genes: gapA [b1779]

352. Erythrose-4-phosphate phosphatase (E4PP_EXP_1)
   D-Erythrose 4-phosphate + H2O + 0.0761086 prot_P75792 → D-erythrose + Phosphate  (cytosol)
   Genes: ybiV [b0822]

353. Erythrose-4-phosphate phosphatase (E4PP_EXP_2)
   D-Erythrose 4-phosphate + H2O + 0.491624 prot_P77625 → D-erythrose + Phosphate  (cytosol)
   Genes: hxpA [b2293]

354. Erythrose-4-phosphate phosphatase (E4PP_EXP_3)
   D-Erythrose 4-phosphate + H2O + 3.52042 prot_P77475 → D-erythrose + Phosphate  (cytosol)
   Genes: yqaB [b2690]

355. Erythrose-4-phosphate phosphatase (E4PP_EXP_4)
   D-Erythrose 4-phosphate + H2O + 0.589444 prot_P27848 → D-erythrose + Phosphate  (cytosol)
   Genes: yigL [b3826]

356. Erythrose-4-phosphate phosphatase (E4PP_EXP_5)
   D-Erythrose 4-phosphate + H2O + 0.351563 prot_P77247 → D-erythrose + Phosphate  (cytosol)
   Genes: hxpB [b1727]

357. Transaldolase (reversible) (TALA_REV_EXP_1), EC 2.2.1.2
   D-Erythrose 4-phosphate + D-Fructose 6-phosphate + 0.427208 prot_P0A870 → Glyceraldehyde 3-phosphate + Sedoheptulose 7-phosphate  (cytosol)
   Genes: talB [b0008]

358. Fructose 6-phosphate aldolase (reversible) (F6PA_REV_EXP_1)
   Dihydroxyacetone + Glyceraldehyde 3-phosphate + 0.328618 prot_P78055 → D-Fructose 6-phosphate  (cytosol)
   Genes: fsaA [b0825]

359. Fructose 6-phosphate aldolase (F6PA_EXP_1)
   D-Fructose 6-phosphate + 3.83582 prot_P78055 → Dihydroxyacetone + Glyceraldehyde 3-phosphate  (cytosol)
   Genes: fsaA [b0825]

360. Fructose 6-phosphate aldolase (reversible) (F6PA_REV_EXP_2)
   Dihydroxyacetone + Glyceraldehyde 3-phosphate + 0.339134 prot_P32669 → D-Fructose 6-phosphate  (cytosol)
   Genes: fsaB [b3946]

361. Fructose 6-phosphate aldolase (F6PA_EXP_2)
   D-Fructose 6-phosphate + 4.55992 prot_P32669 → Dihydroxyacetone + Glyceraldehyde 3-phosphate  (cytosol)
   Genes: fsaB [b3946]

362. Fructose-bisphosphate aldolase (reversible) (FBA_REV_EXP_1), EC 4.1.2.13
   Dihydroxyacetone phosphate + Glyceraldehyde 3-phosphate + 5437.08 prot_P0AB71 → D-Fructose 1,6-bisphosphate  (cytosol)
   Genes: fbaA [b2925]

363. Fructose-bisphosphate aldolase (FBA_EXP_1), EC 4.1.2.13
   D-Fructose 1,6-bisphosphate + 0.765786 prot_P0AB71 → Dihydroxyacetone phosphate + Glyceraldehyde 3-phosphate  (cytosol)
   Genes: fbaA [b2925]

364. Fructose-bisphosphate aldolase (reversible) (FBA_REV_EXP_2), EC 4.1.2.13
   Dihydroxyacetone phosphate + Glyceraldehyde 3-phosphate + 5292.92 prot_P0A991 → D-Fructose 1,6-bisphosphate  (cytosol)
   Genes: fbaB [b2097]

365. Fructose-bisphosphate aldolase (FBA_EXP_2), EC 4.1.2.13
   D-Fructose 1,6-bisphosphate + 0.745481 prot_P0A991 → Dihydroxyacetone phosphate + Glyceraldehyde 3-phosphate  (cytosol)
   Genes: fbaB [b2097]

366. L-fuculose 1-phosphate aldolase (reversible) (FCLPA_REV_EXP_1), EC 4.1.2.17
   Dihydroxyacetone phosphate + L-Lactaldehyde + 0.334226 prot_Q46890 → L-Fuculose 1-phosphate  (cytosol)
   Genes: ygbL [b2738]

367. L-fuculose 1-phosphate aldolase (FCLPA_EXP_1), EC 4.1.2.17
   L-Fuculose 1-phosphate + 0.339503 prot_Q46890 → Dihydroxyacetone phosphate + L-Lactaldehyde  (cytosol)
   Genes: ygbL [b2738]

368. L-fuculose 1-phosphate aldolase (reversible) (FCLPA_REV_EXP_2), EC 4.1.2.17
   Dihydroxyacetone phosphate + L-Lactaldehyde + 0.342185 prot_P0AB87 → L-Fuculose 1-phosphate  (cytosol)
   Genes: fucA [b2800]

369. L-fuculose 1-phosphate aldolase (FCLPA_EXP_2), EC 4.1.2.17
   L-Fuculose 1-phosphate + 0.342185 prot_P0AB87 → Dihydroxyacetone phosphate + L-Lactaldehyde  (cytosol)
   Genes: fucA [b2800]

370. Tagatose-bisphosphate aldolase (reversible) (TGBPA_REV_EXP_1), EC 4.1.2.40
   Dihydroxyacetone phosphate + Glyceraldehyde 3-phosphate + 0.53946 prot_P0C8K0 + 0.357727 prot_P0AB74 → D-Tagatose 1,6-biphosphate  (cytosol)
   Genes: kbaZ [b3132] and kbaY [b3137]

371. Tagatose-bisphosphate aldolase (TGBPA_EXP_1), EC 4.1.2.40
   D-Tagatose 1,6-biphosphate + 0.53946 prot_P0C8K0 + 0.357727 prot_P0AB74 → Dihydroxyacetone phosphate + Glyceraldehyde 3-phosphate  (cytosol)
   Genes: kbaZ [b3132] and kbaY [b3137]

372. Tagatose-bisphosphate aldolase (reversible) (TGBPA_REV_EXP_2), EC 4.1.2.40
   Dihydroxyacetone phosphate + Glyceraldehyde 3-phosphate + 0.538512 prot_P0C8J8 + 0.352218 prot_P0C8J6 → D-Tagatose 1,6-biphosphate  (cytosol)
   Genes: gatZ [b2095] and gatY [b2096]

373. Tagatose-bisphosphate aldolase (TGBPA_EXP_2), EC 4.1.2.40
   D-Tagatose 1,6-biphosphate + 0.538512 prot_P0C8J8 + 0.352218 prot_P0C8J6 → Dihydroxyacetone phosphate + Glyceraldehyde 3-phosphate  (cytosol)
   Genes: gatZ [b2095] and gatY [b2096]

374. Transaldolase (TALA_EXP_2), EC 2.2.1.2
   Glyceraldehyde 3-phosphate + Sedoheptulose 7-phosphate + 0.761944 prot_P0A867 → D-Erythrose 4-phosphate + D-Fructose 6-phosphate  (cytosol)
   Genes: talA [b2464]

375. Transaldolase (reversible) (TALA_REV_EXP_2), EC 2.2.1.2
   D-Erythrose 4-phosphate + D-Fructose 6-phosphate + 0.432545 prot_P0A867 → Glyceraldehyde 3-phosphate + Sedoheptulose 7-phosphate  (cytosol)
   Genes: talA [b2464]

376. Transketolase (reversible) (TKT1_REV_EXP_1), EC 2.2.1.1
   Glyceraldehyde 3-phosphate + Sedoheptulose 7-phosphate + 0.164687 prot_P27302 → Alpha-D-Ribose 5-phosphate + D-Xylulose 5-phosphate  (cytosol)
   Genes: tktA [b2935]

377. Ribose 5-phosphate phosphatase (R5PP_EXP_1)
   H2O + Alpha-D-Ribose 5-phosphate + 0.0761086 prot_P75792 → Phosphate + D-Ribose  (cytosol)
   Genes: ybiV [b0822]

378. Ribose 5-phosphate phosphatase (R5PP_EXP_2)
   H2O + Alpha-D-Ribose 5-phosphate + 7.2255 prot_P77475 → Phosphate + D-Ribose  (cytosol)
   Genes: yqaB [b2690]

379. Ribose 5-phosphate phosphatase (R5PP_EXP_3)
   H2O + Alpha-D-Ribose 5-phosphate + 0.00996734 prot_P0AF24 → Phosphate + D-Ribose  (cytosol)
   Genes: umpH [b0675]

380. Ribose 5-phosphate phosphatase (R5PP_EXP_4)
   H2O + Alpha-D-Ribose 5-phosphate + 0.491624 prot_P77625 → Phosphate + D-Ribose  (cytosol)
   Genes: hxpA [b2293]

381. Ribose 5-phosphate phosphatase (R5PP_EXP_5)
   H2O + Alpha-D-Ribose 5-phosphate + 0.393135 prot_P0A8Y5 → Phosphate + D-Ribose  (cytosol)
   Genes: yidA [b3697]

382. Ribose-5-phosphate isomerase (RPI_EXP_1), EC 5.3.1.6
   Alpha-D-Ribose 5-phosphate + 0.00302381 prot_P0A7Z0 → D-Ribulose 5-phosphate  (cytosol)
   Genes: rpiA [b2914]

383. Arabinose-5-phosphate isomerase (A5PISO_EXP_1), EC 5.3.1.13
   D-Ribulose 5-phosphate + 0.0383399 prot_P45395 → D-Arabinose 5-phosphate  (cytosol)
   Genes: kdsD [b3197]

384. Arabinose-5-phosphate isomerase (reversible) (A5PISO_REV_EXP_1), EC 5.3.1.13
   D-Arabinose 5-phosphate + 0.0448471 prot_P45395 → D-Ribulose 5-phosphate  (cytosol)
   Genes: kdsD [b3197]

385. Arabinose-5-phosphate isomerase (A5PISO_EXP_2), EC 5.3.1.13
   D-Ribulose 5-phosphate + 0.0370708 prot_P17115 → D-Arabinose 5-phosphate  (cytosol)
   Genes: gutQ [b2708]

386. Arabinose-5-phosphate isomerase (reversible) (A5PISO_REV_EXP_2), EC 5.3.1.13
   D-Arabinose 5-phosphate + 0.0433626 prot_P17115 → D-Ribulose 5-phosphate  (cytosol)
   Genes: gutQ [b2708]

387. Ribose-5-phosphate isomerase (reversible) (RPI_REV_EXP_1), EC 5.3.1.6
   D-Ribulose 5-phosphate + 0.000160637 prot_P0A7Z0 → Alpha-D-Ribose 5-phosphate  (cytosol)
   Genes: rpiA [b2914]

388. Ribose-5-phosphate isomerase (RPI_EXP_2), EC 5.3.1.6
   Alpha-D-Ribose 5-phosphate + 0.00212606 prot_P37351 → D-Ribulose 5-phosphate  (cytosol)
   Genes: rpiB [b4090]

389. Ribose-5-phosphate isomerase (reversible) (RPI_REV_EXP_2), EC 5.3.1.6
   D-Ribulose 5-phosphate + 0.000112945 prot_P37351 → Alpha-D-Ribose 5-phosphate  (cytosol)
   Genes: rpiB [b4090]

390. Transketolase (TKT1_EXP_1), EC 2.2.1.1
   Alpha-D-Ribose 5-phosphate + D-Xylulose 5-phosphate + 0.164687 prot_P27302 → Glyceraldehyde 3-phosphate + Sedoheptulose 7-phosphate  (cytosol)
   Genes: tktA [b2935]

391. Transketolase (reversible) (TKT1_REV_EXP_2), EC 2.2.1.1
   Glyceraldehyde 3-phosphate + Sedoheptulose 7-phosphate + 0.166582 prot_P33570 → Alpha-D-Ribose 5-phosphate + D-Xylulose 5-phosphate  (cytosol)
   Genes: tktB [b2465]

392. Transketolase (TKT1_EXP_2), EC 2.2.1.1
   Alpha-D-Ribose 5-phosphate + D-Xylulose 5-phosphate + 0.166582 prot_P33570 → Glyceraldehyde 3-phosphate + Sedoheptulose 7-phosphate  (cytosol)
   Genes: tktB [b2465]

393. Transketolase (reversible) (TKT2_REV_EXP_1), EC 2.2.1.1
   D-Fructose 6-phosphate + Glyceraldehyde 3-phosphate + 0.164687 prot_P27302 → D-Erythrose 4-phosphate + D-Xylulose 5-phosphate  (cytosol)
   Genes: tktA [b2935]

394. Transketolase (TKT2_EXP_1), EC 2.2.1.1
   D-Erythrose 4-phosphate + D-Xylulose 5-phosphate + 0.164687 prot_P27302 → D-Fructose 6-phosphate + Glyceraldehyde 3-phosphate  (cytosol)
   Genes: tktA [b2935]

395. D-fructose 6-phosphate phosphatase (F6PP_EXP_1)
   D-Fructose 6-phosphate + H2O + 0.0761086 prot_P75792 → D-Fructose + Phosphate  (cytosol)
   Genes: ybiV [b0822]

396. D-fructose 6-phosphate phosphatase (F6PP_EXP_2)
   D-Fructose 6-phosphate + H2O + 0.393135 prot_P0A8Y5 → D-Fructose + Phosphate  (cytosol)
   Genes: yidA [b3697]

397. D-fructose 6-phosphate phosphatase (F6PP_EXP_3)
   D-Fructose 6-phosphate + H2O + 9.29695 prot_P77475 → D-Fructose + Phosphate  (cytosol)
   Genes: yqaB [b2690]

398. D-fructose 6-phosphate phosphatase (F6PP_EXP_4)
   D-Fructose 6-phosphate + H2O + 0.491624 prot_P77625 → D-Fructose + Phosphate  (cytosol)
   Genes: hxpA [b2293]

399. D-fructose 6-phosphate phosphatase (F6PP_EXP_5)
   D-Fructose 6-phosphate + H2O + 0.589444 prot_P27848 → D-Fructose + Phosphate  (cytosol)
   Genes: yigL [b3826]

400. Phosphofructokinase (PFK_EXP_1), EC 2.7.1.11
   ATP + D-Fructose 6-phosphate + 69.8474 prot_P0A796 → ADP + D-Fructose 1,6-bisphosphate + H+  (cytosol)
   Genes: pfkA [b3916]

401. Fructose-bisphosphatase (FBP_EXP_1), EC 3.1.3.11
   D-Fructose 1,6-bisphosphate + H2O + 0.493094 prot_P0A993 → D-Fructose 6-phosphate + Phosphate  (cytosol)
   Genes: fbp [b4232]

402. Phosphofructokinase (PFK_EXP_2), EC 2.7.1.11
   ATP + D-Fructose 6-phosphate + 0.150259 prot_P06999 → ADP + D-Fructose 1,6-bisphosphate + H+  (cytosol)
   Genes: pfkB [b1723]

403. Fructose-bisphosphatase (FBP_EXP_2), EC 3.1.3.11
   D-Fructose 1,6-bisphosphate + H2O + 1.74717 prot_P0A9C9 → D-Fructose 6-phosphate + Phosphate  (cytosol)
   Genes: glpX [b3925]

404. Transketolase (reversible) (TKT2_REV_EXP_2), EC 2.2.1.1
   D-Fructose 6-phosphate + Glyceraldehyde 3-phosphate + 0.166582 prot_P33570 → D-Erythrose 4-phosphate + D-Xylulose 5-phosphate  (cytosol)
   Genes: tktB [b2465]

405. Transketolase (TKT2_EXP_2), EC 2.2.1.1
   D-Erythrose 4-phosphate + D-Xylulose 5-phosphate + 0.166582 prot_P33570 → D-Fructose 6-phosphate + Glyceraldehyde 3-phosphate  (cytosol)
   Genes: tktB [b2465]

406. L-ribulose-phosphate 4-epimerase (reversible) (RBP4E_REV_EXP_1), EC 5.1.3.4
   D-Xylulose 5-phosphate + 0.194209 prot_P08203 → L-Ribulose 5-phosphate  (cytosol)
   Genes: araD [b0061]

407. L-ribulose-phosphate 4-epimerase (RBP4E_EXP_1), EC 5.1.3.4
   L-Ribulose 5-phosphate + 0.777475 prot_P08203 → D-Xylulose 5-phosphate  (cytosol)
   Genes: araD [b0061]

408. L-ribulose-phosphate 4-epimerase (reversible) (RBP4E_REV_EXP_2), EC 5.1.3.4
   D-Xylulose 5-phosphate + 0.192374 prot_P39306 → L-Ribulose 5-phosphate  (cytosol)
   Genes: ulaF [b4198]

409. L-ribulose-phosphate 4-epimerase (RBP4E_EXP_2), EC 5.1.3.4
   L-Ribulose 5-phosphate + 0.192374 prot_P39306 → D-Xylulose 5-phosphate  (cytosol)
   Genes: ulaF [b4198]

410. L-ribulose-phosphate 4-epimerase (reversible) (RBP4E_REV_EXP_3), EC 5.1.3.4
   D-Xylulose 5-phosphate + 0.194528 prot_P37680 → L-Ribulose 5-phosphate  (cytosol)
   Genes: sgbE [b3583]

411. L-ribulose-phosphate 4-epimerase (RBP4E_EXP_3), EC 5.1.3.4
   L-Ribulose 5-phosphate + 0.194528 prot_P37680 → D-Xylulose 5-phosphate  (cytosol)
   Genes: sgbE [b3583]

412. Fructose-bisphosphatase (FBP_EXP_3), EC 3.1.3.11
   D-Fructose 1,6-bisphosphate + H2O + 0.366699 prot_P21437 → D-Fructose 6-phosphate + Phosphate  (cytosol)
   Genes: yggF [b2930]

413. Fructose-bisphosphatase (FBP_EXP_4), EC 3.1.3.11
   D-Fructose 1,6-bisphosphate + H2O + 0.393135 prot_P0A8Y5 → D-Fructose 6-phosphate + Phosphate  (cytosol)
   Genes: yidA [b3697]

414. usage_prot_P0AF03
   prot_pool → prot_P0AF03  (cytosol)

415. usage_prot_P0AC98
   prot_pool → prot_P0AC98  (cytosol)

416. usage_prot_P13738
   prot_pool → prot_P13738  (cytosol)

417. usage_prot_P0AG40
   prot_pool → prot_P0AG40  (cytosol)

418. usage_prot_P62623
   prot_pool → prot_P62623  (cytosol)

419. usage_prot_P22564
   prot_pool → prot_P22564  (cytosol)

420. Cytidine hydrolase (CYTDH_EXP_3), EC 3.2.2.3, 3.2.2.8
   Cytidine + H2O + 0.779717 prot_P22564 → Cytosine + D-Ribose  (cytosol)
   Genes: rihC [b0030]

421. Uridine hydrolase (URIH_EXP_3), EC 3.2.2.3
   H2O + Uridine + 0.833615 prot_P22564 → D-Ribose + Uracil  (cytosol)
   Genes: rihC [b0030]

422. usage_prot_P04036
   prot_pool → prot_P04036  (cytosol)

423. usage_prot_P0A6F1
   prot_pool → prot_P0A6F1  (cytosol)

424. usage_prot_P00968
   prot_pool → prot_P00968  (cytosol)

425. usage_prot_P31551
   prot_pool → prot_P31551  (cytosol)

426. usage_prot_P31552
   prot_pool → prot_P31552  (cytosol)

427. usage_prot_P31572
   prot_pool → prot_P31572  (cytosol)

428. usage_prot_P31553
   prot_pool → prot_P31553  (cytosol)

429. usage_prot_P0A754
   prot_pool → prot_P0A754  (cytosol)

430. NADH dehydrogenase (ubiquinone-8 ) (NADH5_EXP_2)
   H+ + Nicotinamide adenine dinucleotide - reduced + Ubiquinone-8 + 0.0151426 prot_P0A754 → Nicotinamide adenine dinucleotide + Ubiquinol-8  (cytosol)
   Genes: kefF [b0046]

431. NADH dehydrogenase (demethylmenaquinone-8 & 0 protons) (NADH9_EXP_3)
   2-Demethylmenaquinone 8 + H+ + Nicotinamide adenine dinucleotide - reduced + 0.0151426 prot_P0A754 → 2-Demethylmenaquinol 8 + Nicotinamide adenine dinucleotide  (cytosol)
   Genes: kefF [b0046]

432. usage_prot_P03819
   prot_pool → prot_P03819  (cytosol)

433. usage_prot_P0ABQ4
   prot_pool → prot_P0ABQ4  (cytosol)

434. Dihydrofolate reductase (DHFR_EXP_2), EC 1.5.1.3
   7,8-Dihydrofolate + H+ + Nicotinamide adenine dinucleotide phosphate - reduced + 0.0477985 prot_P0ABQ4 → Nicotinamide adenine dinucleotide phosphate + 5,6,7,8-Tetrahydrofolate  (cytosol)
   Genes: folA [b0048]

435. Dihydrofolate reductase (reversible) (DHFR_REV_EXP_1), EC 1.5.1.3
   Nicotinamide adenine dinucleotide phosphate + 5,6,7,8-Tetrahydrofolate + 0.295116 prot_P0AFS3 → 7,8-Dihydrofolate + H+ + Nicotinamide adenine dinucleotide phosphate - reduced  (cytosol)
   Genes: folM [b1606]

436. Dihydrofolate reductase (DHFR_EXP_1), EC 1.5.1.3
   7,8-Dihydrofolate + H+ + Nicotinamide adenine dinucleotide phosphate - reduced + 0.295116 prot_P0AFS3 → Nicotinamide adenine dinucleotide phosphate + 5,6,7,8-Tetrahydrofolate  (cytosol)
   Genes: folM [b1606]

437. Dihydrofolate reductase (reversible) (DHFR_REV_EXP_2), EC 1.5.1.3
   Nicotinamide adenine dinucleotide phosphate + 5,6,7,8-Tetrahydrofolate + 0.0477985 prot_P0ABQ4 → 7,8-Dihydrofolate + H+ + Nicotinamide adenine dinucleotide phosphate - reduced  (cytosol)
   Genes: folA [b0048]

438. usage_prot_P05637
   prot_pool → prot_P05637  (cytosol)

439. usage_prot_P19624
   prot_pool → prot_P19624  (cytosol)

440. usage_prot_P31554
   prot_pool → prot_P31554  (cytosol)

441. usage_prot_P08203
   prot_pool → prot_P08203  (cytosol)

442. usage_prot_P08202
   prot_pool → prot_P08202  (cytosol)

443. usage_prot_P08204
   prot_pool → prot_P08204  (cytosol)

444. L-xylulokinase (XYLK2_EXP_1), EC 2.7.1.53
   ATP + L-Xylulose + 1.33139 prot_P08204 → ADP + H+ + L-Xylulose 5-phosphate  (cytosol)
   Genes: araB [b0063]

445. L-xylulose 5-phosphate 3-epimerase (X5PL3E_EXP_1), EC 5.-.-.-, 5.1.3.22
   L-Xylulose 5-phosphate + 0.837985 prot_P39305 → L-Ribulose 5-phosphate  (cytosol)
   Genes: ulaE [b4197]

446. L-xylulose 5-phosphate 3-epimerase (X5PL3E_EXP_2), EC 5.-.-.-, 5.1.3.22
   L-Xylulose 5-phosphate + 1.61841 prot_P37679 → L-Ribulose 5-phosphate  (cytosol)
   Genes: sgbU [b3582]

447. Xylulokinase (XYLK_EXP_1), EC 2.7.1.17
   ATP + D-Xylulose + 0.00257109 prot_P08204 → ADP + H+ + D-Xylulose 5-phosphate  (cytosol)
   Genes: araB [b0063]

448. usage_prot_P31548
   prot_pool → prot_P31548  (cytosol)

449. usage_prot_P31549
   prot_pool → prot_P31549  (cytosol)

450. usage_prot_P31550
   prot_pool → prot_P31550  (cytosol)

451. usage_prot_P31675
   prot_pool → prot_P31675  (cytosol)

452. usage_prot_P30126
   prot_pool → prot_P30126  (cytosol)

453. usage_prot_P0A6A6
   prot_pool → prot_P0A6A6  (cytosol)

454. usage_prot_P30125
   prot_pool → prot_P30125  (cytosol)

455. 3-isopropylmalate dehydrogenase (IPMD_EXP_1), EC 1.1.1.85
   3-Carboxy-2-hydroxy-4-methylpentanoate + Nicotinamide adenine dinucleotide + 0.156813 prot_P30125 → 3-Carboxy-4-methyl-2-oxopentanoate + H+ + Nicotinamide adenine dinucleotide - reduced  (cytosol)
   Genes: leuB [b0073]

456. usage_prot_P09151
   prot_pool → prot_P09151  (cytosol)

457. usage_prot_P00893
   prot_pool → prot_P00893  (cytosol)

458. usage_prot_P00894
   prot_pool → prot_P00894  (cytosol)

459. usage_prot_P0AD68
   prot_pool → prot_P0AD68  (cytosol)

460. usage_prot_P22188
   prot_pool → prot_P22188  (cytosol)

461. usage_prot_P11880
   prot_pool → prot_P11880  (cytosol)

462. usage_prot_P0A6W3
   prot_pool → prot_P0A6W3  (cytosol)

463. usage_prot_P14900
   prot_pool → prot_P14900  (cytosol)

464. usage_prot_P0ABG4
   prot_pool → prot_P0ABG4  (cytosol)

465. usage_prot_P17443
   prot_pool → prot_P17443  (cytosol)

466. usage_prot_P17952
   prot_pool → prot_P17952  (cytosol)

467. usage_prot_P07862
   prot_pool → prot_P07862  (cytosol)

468. usage_prot_P0A725
   prot_pool → prot_P0A725  (cytosol)

469. usage_prot_P08337
   prot_pool → prot_P08337  (cytosol)

470. Dihydroneopterin triphosphate pyrophosphatase (DNTPPA_EXP_2), EC 3.6.1.67
   2-Amino-4-hydroxy-6-(erythro-1,2,3-trihydroxypropyl)dihydropteridine triphosphate + H2O + 0.357447 prot_P08337 → Dihydroneopterin monophosphate + H+ + Diphosphate  (cytosol)
   Genes: mutT [b0099]

471. Nucleoside triphosphate pyrophosphorylase (gtp) (NTPP2_EXP_1), EC 3.6.1.8, 3.6.1.-, 3.6.1.9
   GTP + H2O + 1.13443 prot_P08337 → GMP + H+ + Diphosphate  (cytosol)
   Genes: mutT [b0099]

472. usage_prot_P0A6I9
   prot_pool → prot_P0A6I9  (cytosol)

473. usage_prot_P60560
   prot_pool → prot_P60560  (cytosol)

474. usage_prot_P30011
   prot_pool → prot_P30011  (cytosol)

475. usage_prot_P13016
   prot_pool → prot_P13016  (cytosol)

476. usage_prot_P15993
   prot_pool → prot_P15993  (cytosol)

477. usage_prot_P0AFG8
   prot_pool → prot_P0AFG8  (cytosol)

478. usage_prot_P06959
   prot_pool → prot_P06959  (cytosol)

479. usage_prot_P0A9P0
   prot_pool → prot_P0A9P0  (cytosol)

480. usage_prot_P36683
   prot_pool → prot_P36683  (cytosol)

481. Aconitase (half-reaction A, Citrate hydro-lyase) (ACONTa_EXP_1), EC 4.2.1.3
   Citrate + 4.90031 prot_P36683 → Cis-Aconitate + H2O  (cytosol)
   Genes: acnB [b0118]

482. Aconitase (half-reaction A, Citrate hydro-lyase) (reversible) (ACONTa_REV_EXP_1), EC 4.2.1.3
   Cis-Aconitate + H2O + 4.99455 prot_P36683 → Citrate  (cytosol)
   Genes: acnB [b0118]

483. Aconitase (half-reaction A, Citrate hydro-lyase) (ACONTa_EXP_2), EC 4.2.1.3
   Citrate + 5.11934 prot_P25516 → Cis-Aconitate + H2O  (cytosol)
   Genes: acnA [b1276]

484. Aconitase (half-reaction A, Citrate hydro-lyase) (reversible) (ACONTa_REV_EXP_2), EC 4.2.1.3
   Cis-Aconitate + H2O + 5.21779 prot_P25516 → Citrate  (cytosol)
   Genes: acnA [b1276]

485. Aconitase (half-reaction B, Isocitrate hydro-lyase) (ACONTb_EXP_1), EC 4.2.1.3
   Cis-Aconitate + H2O + 4.99455 prot_P36683 → Isocitrate  (cytosol)
   Genes: acnB [b0118]

486. Aconitase (half-reaction B, Isocitrate hydro-lyase) (reversible) (ACONTb_REV_EXP_1), EC 4.2.1.3
   Isocitrate + 23.6106 prot_P36683 → Cis-Aconitate + H2O  (cytosol)
   Genes: acnB [b0118]

487. Aconitase (half-reaction B, Isocitrate hydro-lyase) (ACONTb_EXP_2), EC 4.2.1.3
   Cis-Aconitate + H2O + 5.21779 prot_P25516 → Isocitrate  (cytosol)
   Genes: acnA [b1276]

488. Aconitase (half-reaction B, Isocitrate hydro-lyase) (reversible) (ACONTb_REV_EXP_2), EC 4.2.1.3
   Isocitrate + 24.6659 prot_P25516 → Cis-Aconitate + H2O  (cytosol)
   Genes: acnA [b1276]

489. usage_prot_P0A7F6
   prot_pool → prot_P0A7F6  (cytosol)

490. usage_prot_P09158
   prot_pool → prot_P09158  (cytosol)

491. usage_prot_P36649
   prot_pool → prot_P36649  (cytosol)

492. usage_prot_P15877
   prot_pool → prot_P15877  (cytosol)

493. usage_prot_P0A9M2
   prot_pool → prot_P0A9M2  (cytosol)

494. usage_prot_P61517
   prot_pool → prot_P61517  (cytosol)

495. HCO3 equilibration reaction (HCO3E_EXP_1), EC 4.2.1.1
   CO2 + H2O + 1.58441e-06 prot_P61517 → H+ + Bicarbonate  (cytosol)
   Genes: can [b0126]

496. HCO3 equilibration reaction (reversible) (HCO3E_REV_EXP_1), EC 4.2.1.1
   H+ + Bicarbonate + 1.58441e-06 prot_P61517 → CO2 + H2O  (cytosol)
   Genes: can [b0126]

497. HCO3 equilibration reaction (reversible) (HCO3E_REV_EXP_2), EC 4.2.1.1
   H+ + Bicarbonate + 1.50025e-06 prot_P0ABE9 → CO2 + H2O  (cytosol)
   Genes: cynT [b0339]

498. usage_prot_P0A790
   prot_pool → prot_P0A790  (cytosol)

499. usage_prot_P31663
   prot_pool → prot_P31663  (cytosol)

500. usage_prot_P31057
   prot_pool → prot_P31057  (cytosol)

501. usage_prot_P26281
   prot_pool → prot_P26281  (cytosol)

502. usage_prot_P02919
   prot_pool → prot_P02919  (cytosol)

503. usage_prot_P06971
   prot_pool → prot_P06971  (cytosol)

504. usage_prot_P07821
   prot_pool → prot_P07821  (cytosol)

505. usage_prot_P07822
   prot_pool → prot_P07822  (cytosol)

506. usage_prot_P06972
   prot_pool → prot_P06972  (cytosol)

507. usage_prot_P23893
   prot_pool → prot_P23893  (cytosol)

508. usage_prot_P37019
   prot_pool → prot_P37019  (cytosol)

509. usage_prot_P37028
   prot_pool → prot_P37028  (cytosol)

510. usage_prot_P0AF12
   prot_pool → prot_P0AF12  (cytosol)

511. usage_prot_P15723
   prot_pool → prot_P15723  (cytosol)

512. usage_prot_P0A9D8
   prot_pool → prot_P0A9D8  (cytosol)

513. usage_prot_P0A7E9
   prot_pool → prot_P0A7E9  (cytosol)

514. UMP kinase (UMPK_EXP_2), EC 2.7.4.4, 2.7.4.22, 2.7.4.14
   ATP + UMP + 0.0132316 prot_P0A7E9 → ADP + UDP  (cytosol)
   Genes: pyrH [b0171]

515. UMP kinase (reversible) (UMPK_REV_EXP_2), EC 2.7.4.4, 2.7.4.22, 2.7.4.14
   ADP + UDP + 0.00553284 prot_P0A7E9 → ATP + UMP  (cytosol)
   Genes: pyrH [b0171]

516. 5'-nucleotidase (UMP) (NTD2_EXP_1), EC 3.1.3.5
   H2O + UMP + 0.00987084 prot_P0A840 → Phosphate + Uridine  (cytosol)
   Genes: umpG [b2744]

517. Uridine hydrolase (URIH_EXP_1), EC 3.2.2.3
   H2O + Uridine + 1.73601 prot_P33022 → D-Ribose + Uracil  (cytosol)
   Genes: rihB [b2162]

518. Uridine hydrolase (URIH_EXP_2), EC 3.2.2.3
   H2O + Uridine + 0.865924 prot_P41409 → D-Ribose + Uracil  (cytosol)
   Genes: rihA [b0651]

519. 5'-nucleotidase (UMP) (NTD2_EXP_2), EC 3.1.3.5
   H2O + UMP + 0.205499 prot_P0A8Y1 → Phosphate + Uridine  (cytosol)
   Genes: yjjG [b4374]

520. 5'-nucleotidase (UMP) (NTD2_EXP_3), EC 3.1.3.5
   H2O + UMP + 0.00996734 prot_P0AF24 → Phosphate + Uridine  (cytosol)
   Genes: umpH [b0675]

521. UMP kinase (UMPK_EXP_1), EC 2.7.4.4, 2.7.4.22, 2.7.4.14
   ATP + UMP + 0.730439 prot_P0A6I0 → ADP + UDP  (cytosol)
   Genes: cmk [b0910]

522. usage_prot_P45568
   prot_pool → prot_P45568  (cytosol)

523. usage_prot_P60472
   prot_pool → prot_P60472  (cytosol)

524. usage_prot_P0ABG1
   prot_pool → prot_P0ABG1  (cytosol)

525. usage_prot_P21645
   prot_pool → prot_P21645  (cytosol)

526. usage_prot_P0A6Q6
   prot_pool → prot_P0A6Q6  (cytosol)

527. 3-hydroxyacyl-[acyl-carrier-protein] dehydratase (n-C10:0) (3HAD100_EXP_2), EC 2.3.1.85, 4.2.1.58, 4.2.1.60, 2.3.1.86, 4.2.1.61, 4.2.1.59, 2.3.1.-
   (R)-3-Hydroxydecanoyl-[acyl-carrier protein] + 0.0648135 prot_P0A6Q6 → H2O + Trans-Dec-2-enoyl-[acyl-carrier protein]  (cytosol)
   Genes: fabZ [b0180]